Porphyrin and chlorophyll metabolism in Eubacterium rectale M104/1
Subsystem of Path2Models BMID000000142615, a genome-scale metabolic model of Eubacterium rectale M104/1. It holds 28 reactions and 18 genes.
The model assigns no subsystems; reactions are grouped by the KEGG pathway of their KEGG reaction, so a group may be only a fragment of its pathway. Arrows are two-way because the pipeline did not curate directions.

1. porphobilinogen:(4-[2-carboxyethyl]-3-[carboxymethyl]pyrrol-2-yl)methyltransferase (hydrolysing) (MNXR2980_i), EC 2.5.1.61, 4.2.1.24, 4.3.1.8
   H2O + 4 porphobilinogen(1-) ⇌ 4 NH4(+) + preuroporphyrinogen(8-)  (intracellular)
   Genes: ERE_21920

2. Hydroxymethylbilane hydro-lyase(cyclizing) (MNXR5287_i), EC 4.2.1.75
   H2O + uroporphyrinogen III(8-) ⇌ preuroporphyrinogen(8-)  (intracellular)
   Genes: ERE_21910

3. S-adenosyl-L-methionine:cobalt-factor-II C20-methyltransferase (MNXR59918_i), EC 2.1.1.151
   H(+) + S-adenosyl-L-homocysteine + cobalt-factor III ⇌ S-adenosyl-L-methionine + cobalt-sirohydrochlorin  (intracellular)
   Genes: ERE_20120

4. coproporphyrinogen-III:S-adenosyl-L-methionine oxidoreductase(decarboxylating) (MNXR1273_i), EC 1.3.99.22
   2 CO(2) + 2 5'-deoxyadenosine + protoporphyrinogen(2-) + 2 L-methionine zwitterion ⇌ 2 S-adenosyl-L-methionine + coproporphyrinogen III(4-)  (intracellular)
   Genes: ERE_11260 or ERE_27020

5. S-adenosyl-L-methionine:uroporphyrin-III C-methyltransferase (MNXR32574_i), EC 2.1.1.107
   H(+) + 2 S-adenosyl-L-homocysteine + dihydrosirohydrochlorin ⇌ 2 S-adenosyl-L-methionine + uroporphyrinogen III(8-)  (intracellular)
   Genes: ERE_21910

6. R05809 (MNXR30917_i), EC 2.1.1.131
   S-adenosyl-L-homocysteine + cobalt-precorrin 4 ⇌ S-adenosyl-L-methionine + cobalt-precorrin 3  (intracellular)
   Genes: ERE_29280

7. cobalt-precorrin-4 methyltransferase (MNXR30918_i), EC 2.1.1.133
   H(+) + S-adenosyl-L-homocysteine + cobalt-precorrin 5 ⇌ S-adenosyl-L-methionine + cobalt-precorrin 4  (intracellular)
   Genes: ERE_29300

8. S-adenosyl-L-methionine:precorrin-4 C20-methyltransferase (MNXR32098_i), EC 2.1.1.130
   H(+) + precorrin-3A(7-) + S-adenosyl-L-homocysteine ⇌ S-adenosyl-L-methionine + dihydrosirohydrochlorin  (intracellular)
   Genes: ERE_20120

9. S-adenosyl-L-methionine:precorrin-3B C17-methyltransferase (MNXR4114_i), EC 2.1.1.131
   2 H(+) + precorrin-4(8-) + S-adenosyl-L-homocysteine ⇌ precorrin-3B(7-) + S-adenosyl-L-methionine  (intracellular)
   Genes: ERE_29280

10. S-adenosyl-L-methionine:precorrin-4 C11 methyltransferase (MNXR4113_i), EC 2.1.1.133
   H(+) + precorrin-5(8-) + S-adenosyl-L-homocysteine ⇌ precorrin-4(8-) + S-adenosyl-L-methionine  (intracellular)
   Genes: ERE_29300

11. S-adenosyl-L-methionine:cobalt-precorrin-5B (C1)-methyltransferase (MNXR60511_i), EC 2.1.1.195
   2 H(+) + S-adenosyl-L-homocysteine + cobalt-precorrin-6A ⇌ S-adenosyl-L-methionine + Cobalt-precorrin 5B  (intracellular)
   Genes: ERE_29310

12. cobalt-precorrin 5A acylhydrolase (MNXR60510_i), EC 3.7.1.12
   H(+) + acetaldehyde + Cobalt-precorrin 5B ⇌ 2 H(+) + H2O + cobalt-precorrin 5  (intracellular)
   Genes: ERE_29290

13. Coproporphyrinogen:oxygen oxidoreductase(decarboxylating) (MNXR1272_i), EC 1.3.3.3
   2 H(+) + dioxygen + coproporphyrinogen III(4-) ⇌ 2 CO(2) + 2 H2O + protoporphyrinogen(2-)  (intracellular)
   Genes: ERE_11260 or ERE_27020

14. L-threonine-O-3-phosphate carboxy-lyase (MNXR5061_i), EC 4.1.1.81
   H(+) + O-phosphonato-L-threonine(2-) ⇌ CO(2) + (R)-1-ammoniopropan-2-yl phosphate(1-)  (intracellular)
   Genes: ERE_28300

15. adenosylcobyric acid:(R)-1-aminopropan-2-yl phosphate ligase (MNXR469_i), EC 6.3.1.10
   H(+) + ADP + adenosylcobinamide phosphate(1-) + phosphate ⇌ (R)-1-ammoniopropan-2-yl phosphate(1-) + ATP + adenosylcobyrate  (intracellular)
   Genes: ERE_29340

16. R05225 (MNXR36170_i), EC 6.3.5.10
   4 H(+) + 4 ADP + adenosylcobyrate + 4 L-glutamate + 4 phosphate ⇌ adenosylcob(III)yrinate a,c-diamide + 4 H2O + 4 ATP + 4 L-glutamine zwitterion  (intracellular)
   Genes: ERE_29400

17. ATP:cob(I)yrinic acid-a,c-diamide Cobeta-adenosyltransferase (MNXR55175_i), EC 2.5.1.17
   H(+) + ATP + Cob(I)yrinate a,c diamide ⇌ adenosylcob(III)yrinate a,c-diamide + triphosphate(4-)  (intracellular)
   Genes: ERE_08070

18. ATP:cobinamide Cobeta-adenosyltransferase (MNXR1053_i), EC 2.5.1.17
   H(+) + cob(I)inamide + ATP ⇌ triphosphate(4-) + adenosylcobinamide  (intracellular)
   Genes: ERE_08070

19. R05221 (MNXR495_i), EC 2.7.1.156
   H(+) + ADP + adenosylcobinamide phosphate(1-) ⇌ ATP + adenosylcobinamide  (intracellular)
   Genes: ERE_29380

20. R06558 (MNXR60183_i), EC 2.7.1.156
   H(+) + GTP + adenosylcobinamide ⇌ H(+) + GDP(2-) + adenosylcobinamide phosphate(1-)  (intracellular)
   Genes: ERE_29380

21. R05222 (MNXR356_i), EC 2.7.7.62
   H(+) + GTP + adenosylcobinamide phosphate(1-) ⇌ diphosphate(3-) + adenosylcobinamide-GDP  (intracellular)
   Genes: ERE_29380

22. R05223 (MNXR496_i), EC 2.7.8.26
   H(+) + GMP(3-) + adenosylcobalamin ⇌ adenosylcobinamide-GDP + alpha-ribazole  (intracellular)
   Genes: ERE_29370

23. L-glutamate:tRNA(Glu) ligase (AMP-forming) (MNXR48752_i), EC 6.1.1.17, 6.1.1.24
   ATP + L-glutamate + tRNA(Glu) ⇌ diphosphate(3-) + AMP + L-glutamyl-tRNA(Glu)  (intracellular)
   Genes: ERE_28250

24. adenosylcobyric acid:(R)-1-aminopropan-2-ol ligase (ADP-forming) (MNXR468_i), EC 6.3.1.10
   H(+) + adenosylcobinamide + ADP + phosphate ⇌ (2R)-2-hydroxypropylammonium + ATP + adenosylcobyrate  (intracellular)
   Genes: ERE_29340

25. adenosylcobinamide amidohydrolase (MNXR494_i), EC 3.5.1.90
   H2O + adenosylcobinamide ⇌ (2R)-2-hydroxypropylammonium + adenosylcobyrate  (intracellular)
   Genes: ERE_29340

26. R05224 (MNXR36169_i), EC 6.3.5.9
   2 H2O + 2 ATP + 2 L-glutamine zwitterion + hydrogenobyrinate ⇌ 2 H(+) + 2 ADP + 2 L-glutamate + 2 phosphate + hydrogenobyrinate a,c-diamide  (intracellular)
   Genes: ERE_29260

27. cobyrinate:L-glutamine amido-ligase (ADP-forming) (MNXR36227_i), EC 6.3.5.11
   2 H(+) + 2 ADP + 2 L-glutamate + 2 phosphate + cob(II)yrinic acid a,c diamide(4-) ⇌ cob(II)yrinate(6-) + 2 H2O + 2 ATP + 2 L-glutamine zwitterion  (intracellular)
   Genes: ERE_29260

28. Nicotinate-nucleotide:dimethylbenzimidazole phospho-D-ribosyltransferase (MNXR3837_i), EC 2.4.2.21
   H(+) + alpha-ribazole 5'-phosphate(2-) + nicotinate ⇌ 5,6-dimethylbenzimidazole + nicotinate beta-D-ribonucleotide  (intracellular)
   Genes: ERE_29390